1-Acyl-sn-glycero-3-phosphoethanolamine (N-C14:0) metabolism (SMP0699029)

Organism: Yersinia enterocolitica
Category: Metabolite Pathway / Metabolic
Propagated by homology from SMP0653278

Summary
The metabolism of 1-Acyl-sn-glycero-3-phosphoethanolamine compounds represents a tightly coordinated sequence of biosynthetic and degradative processes that connect lipid metabolism with central carbon pathways such as glycolysis. The pathway typically begins with the formation of glycerol 3-phosphate, generated through the NADPH-dependent reduction of dihydroxyacetone phosphate (DHAP) by glycerol-3-phosphate dehydrogenase, linking the lipid pathway to glycolytic intermediates. This glycerol 3-phosphate then serves as a foundational scaffold for phospholipid biosynthesis. In the first acylation step, glycerol-3-phosphate acyltransferase transfers an acyl group from a corresponding acyl-CoA (such as lauroyl-, myristoyl-, or palmitoyl-CoA) to the sn-1 position, producing a lysophosphatidic acid (LysoPA) species. A second acyl chain, typically unsaturated, is added at the sn-2 position by 1-acylglycerol-3-phosphate O-acyltransferase, forming a fully acylated phosphatidic acid (PA). This PA is then activated by CDP-diglyceride synthetase using cytidine triphosphate (CTP) to yield CDP-diacylglycerol (CDP-DG), a key intermediate in the biosynthesis of phospholipids. Through the action of phosphatidylserine synthase, L-serine is incorporated to form phosphatidylserine (PS), which is subsequently decarboxylated by phosphatidylserine decarboxylase to produce phosphatidylethanolamine (PE). This PE can then undergo N-acylation of its ethanolamine headgroup, catalyzed by phospholipase A1, which transfers an additional acyl group (often saturated) from an acyl-CoA to form 1-Acyl-sn-glycero-3-phosphoethanolamine (N-acyl-PE). At this point, the N-acyl-PE molecule may function as a membrane-associated signaling or structural lipid. However, it can also be routed back into central metabolism. Glycerophosphoryl diester phosphodiesterase hydrolyzes the compound to yield 1-acyl-sn-glycerol 3-phosphate, ethanolamine, and a proton. The liberated ethanolamine is further catabolized by ethanolamine ammonia-lyase, which converts it into acetaldehyde and ammonia. Acetaldehyde is then oxidized by acetaldehyde dehydrogenase in the presence of NAD⁺ and Coenzyme A to form acetyl-CoA, a core metabolic intermediate that feeds directly into the TCA cycle or glycolysis via the acetyl-CoA.